2702.152 (emmamglass/bacterialvaginosis_interactions): Reactions with no subsystem
Organism: Gardnerella vaginalis
93 reactions and 51 genes.
Identifiers like mro:MROS_1678 are KEGG genes, often of other species, which seem to stand in for this genome's matching genes.

- N-Acetyl-beta-D-glucosamine + ATP <-> 2-acetamido-2-deoxy-1-O-phosphonato-alpha-D-glucopyranose + ADP + H+ in the cytosol. ATP:N-acetyl-D-glucosamine 1-phosphotransferase (EC 2.7.1.162), encoded by mro:MROS_1678.
- 14 Farnesylfarnesylgeraniol + 37 1-4-Dihydroxy-2-naphthoate <-> 47 2dmmq7 + 27 CO2 + 14 PPi + 135 H+ in the cytosol. R05617_c, encoded by gvh:HMPREF9231_0993.
- dTDPglucose <-> dTDP-galactose in the cytosol. dTDPglucose 4-epimerase (EC 5.1.3.2), encoded by con:TQ29_09885 or gvg:HMPREF0421_21174.
- 2 GTP <-> cdiGMP + 2 PPi + 2 H+ in the cytosol. Pled (EC 2.7.7.65), encoded by dto:TOL2_C38020 or mbu:Mbur_1899 or cap:CLDAP_13880 or pcay:FRD00_28285 or bsed:DN745_08300 or bmx:BMS_2753 or gba:J421_2715.
- 1,2-Diacyl-3-O-(alpha-D-glucopyranosyl)-sn-glycerol + UDP-glucose <-> Glcalpha1->2Glcalpha1->3acyl2Gro + UDP in the cytosol. Udp-Glucose:1,2-Diacyl-3-O-(Alpha-D-Glucopyranosyl)-Sn-Glycerol (1->2) Glucosyltransferase (EC 2.4.1.208), encoded by fma:FMG_0874.
- N-Acetylmuramoyl-Ala + H2O <-> N-Acetyl-D-muramoate + L-Alanine in the cytosol. N-Acetylmuramoyl-Ala amidohydrolase (EC 3.5.1.28), encoded by aur:HMPREF9243_1865 or aft:BBF96_05200 or lpar:FAM21731_01288 or lagl:BEN83_03485 or cth:Cthe_0605.
- L-ala-L-leu + H2O <-> L-Alanine + L-Leucine in the cytosol. aminopeptidase (ala-leu), no gene assigned.
- L-ala-L-his + H2O <-> L-Histidine + L-Alanine in the cytosol. aminopeptidase (ala-his), no gene assigned.
- L-met-L-ala + H2O <-> L-Alanine + L-Methionine in the cytosol. aminopeptidase (met-ala), no gene assigned.
- L-ala-L-gln + H2O <-> L-Alanine + L-Glutamine in the cytosol. aminopeptidase (ala-gln), no gene assigned.
- 0.05 L-Tryptophan + 0.5 L-Alanine + 0.25 L-Arginine + 0.5 L-Asparagine + 0.5 L-Aspartate + 0.05 L-Cysteine + 0.25 L-Glutamine + 0.5 L-Glutamate + 0.5 Glycine + 0.05 L-Histidine + 0.5 L-Isoleucine + 0.5 L-Leucine + 0.5 L-Lysine + 0.25 L-Methionine + 0.5 L-Phenylalanine + 0.25 L-Proline + 0.5 L-Serine + 0.5 L-Threonine + 0.25 L-Tyrosine + 0.5 L-Valine + H2O + 20 ATP -> Protein biosynthesis + 20 ADP + 20 Phosphate in the cytosol. Protein biosynthesis, no gene assigned.
- 0.4 Protein biosynthesis + 0.15 RNA transcription + 0.05 DNA replication + 0.05 Lipid + 0.2 Cell Wall polymer + 0.2 Cofactor Pool + 20 H2O + 20 ATP -> Biomass + 20 ADP + 20 Phosphate in the cytosol. Biomass Reaction, no gene assigned.
- L-Glutamine + Chorismate -> ABEE + Pyruvate + L-Glutamate + H+ in the cytosol. para-aminobenzoate synthetase component II, no gene assigned.
- 2-Hydroxyethyl-ThPP + Pyruvate <-> (2S)-2-hydroxy-2-methyl-3-oxobutanoate + TPP in the cytosol. (S)-2-Acetolactate pyruvate-lyase (carboxylating) (EC 2.2.1.6), encoded by gvh:HMPREF9231_0674.
- 2-Oxobutyrate + 2-Hydroxyethyl-ThPP <-> 2-Aceto-2-hydroxybutanoate + TPP in the cytosol. (S)-2-Aceto-2-hydroxybutanoate pyruvate-lyase (carboxylating) (EC 2.2.1.6), encoded by gvh:HMPREF9231_0674.
- Pyruvate + 2-Hydroxyethyl-ThPP <-> TPP + ALCTT in the cytosol. 2-Acetolactate pyruvate-lyase (carboxylating) (EC 2.2.1.6), encoded by gvh:HMPREF9231_0674.
- H2O + 1.5 O2 + Phosphate + Pyruvate + H+ <-> CO2 + 2 H2O2 + Acetylphosphate in the cytosol. Pyruvate Oxidase (2), no gene assigned.
- 0.005 BIOT + 0.005 PAN + 0.005 Pyridoxol + 0.005 Folate + 0.005 Nicotinamide + 0.005 ABEE + 0.005 Riboflavin + 0.005 Thiamin + 0.005 Co2+ + 0.005 Mn2+ + 0.005 Mg + 0.005 Na+ + 0.005 Ca2+ + 0.005 Fe2+ + 0.005 K+ + 0.005 Cl- + 0.005 Acetyl-CoA + 0.0005 CoA + 0.0005 FAD + 0.005 NAD + 0.005 NADH + 0.005 NADP + 0.005 NADPH + 0.005 ATP + 0.005 ADP + 0.5 Phosphate + 0.005 PPi + 0.005 GTP + 0.005 GDP -> Cofactor Pool in the cytosol. Cofactor Pool, no gene assigned.
- UDP-L-arabinofuranose <-> UDP-L-arabinose in the cytosol. Os03g0599800 protein (EC 5.4.99.30), encoded by lacy:A4V08_23345 or gvg:HMPREF0421_20414.
- H2O + Melibiose <-> Galactose + ALPHA-D-GLUCOSE in the cytosol. Melibiose Galactohydrolase (Glc-A), encoded by bcor:BCOR_0138.
- Galactose + D-Glucose -> LACT + H2O in the cytosol. B-Galactosidase (EC 3.2.1.108, 3.2.1.23), encoded by tit:Thit_0052 or alus:STSP2_02529 or lrs:PX52LOC_03356 or gvh:HMPREF9231_1385 or bbp:BBPR_0482.
- Starch <-> Dextrin in the cytosol. Alpha-Amylase, Amy3, Putative / 1,4-Alpha-D-Glucan Glucanohydrolase, Putative (EC 3.2.1.1), encoded by gvh:HMPREF9231_0972 or gvh:HMPREF9231_1307.
- Cyanoglycoside + H2O <-> Cyanohydrin + D-Glucose in the cytosol. Cyanoglycoside glucohydrolase (EC 3.2.1.21), encoded by noa:BKM31_32915.
- Monocarboxylic acid amide + H2O <-> Carboxylic acid + NH3 in the cytosol. Monocarboxylic acid amide amidohydrolase (EC 3.5.1.4), encoded by vei:Veis_0353 or lagg:B0E33_10030.
- Adenylylselenate + ATP <-> 3'-Phosphoadenylylselenate + ADP + H+ in the cytosol. ATP:adenylylsulfate 3'-phosphotransferase (EC 2.7.1.25), encoded by gak:X907_0578 or pmob:HG718_01310 or azt:TSH58p_03810 or rpe:RPE_1761 or abq:ABAZ39_06030.
- tRNA with a 3' cytidine + CTP <-> tRNA with a 3' CC + PPi + H+ in the cytosol. CTP:tRNA cytidylyltransferase (EC 2.7.7.72), encoded by chu:CHU_2535.
- tRNA with a 3' CC + ATP <-> tRNA with a 3' CCA end + PPi + H+ in the cytosol. ATP:tRNA adenylyltransferase (EC 2.7.7.72), encoded by chu:CHU_2535.
- 2-Dehydro-D-galactonate + NADP <-> 2,5-diketo-D-gluconate + NADPH + H+ in the cytosol. 2-dehydro-L-idonate:NADP+ 5-oxidoreductase (EC 1.1.1.274), encoded by gvg:HMPREF0421_20375.
- H2S2O3 + O-Acetyl-L-serine + trdrd <-> Sulfite + Acetate + H+ + L-Cysteine + trdox in the cytosol. O3-Acetyl-L-serine acetate-lyase (adding hydrogen sulfide) (EC 2.5.1.47, 2.5.1.49), encoded by gvh:HMPREF9231_0553 or pfla:Pflav_073950.
- Citrate <-> Acetate + Oxaloacetate in the cytosol. Citrate Oxaloacetate-Lyase (Forming Acetate From The Pro-S Carboxymethyl Group Of Citrate) (EC 4.1.3.6), no gene assigned.
- 3 H2O + NADP + H2S <-> NADPH + 5 H+ + Sulfite in the cytosol. Hydrogen Sulfide Nadp Oxidoreductase, no gene assigned.
- APS + trdrd <-> AMP + H+ + Sulfite + trdox in the cytosol. Amp,Sulfite:Thioredoxin-Disulfide Oxidoreductase(Adenosine-5'-Phosphosulfate-Forming) (EC 1.8.4.10), no gene assigned.
- L-Cysteine + Dethiobiotin -> L-Alanine + 2 H+ + BIOT in the cytosol. biotin synthase (ala-L producing), no gene assigned.
- NADP + 6-O-phosphonato-alpha-D-glucopyranose <-> NADPH + H+ + 6-phospho-D-glucono-1-5-lactone in the cytosol. Glucose 6-Phosphate Dehydrogenase (G6P-A) (EC 1.1.1.49), encoded by gvg:HMPREF0421_21326.
- H2O + ATP + Selenomethionine <-> Se-Adenosylselenomethionine + Phosphate + PPi + H+ in the cytosol. Atp:L-Selenomethione S-Adenosyltransferase (EC 2.5.1.6), encoded by geq:CG018_04705 or gvh:HMPREF9231_0802.
- Se-Adenosylselenohomocysteine + H2O <-> Selenohomocysteine + Adenosine in the cytosol. Se-Adenosylselenohomocysteine hydrolase (EC 3.3.1.1), encoded by gvg:HMPREF0421_20382.
- ATP + D-Fructose <-> ADP + H+ + D-fructose-6-phosphate in the cytosol. Fructokinase (EC 2.7.1.1, 2.7.1.4), encoded by gvh:HMPREF9231_0350.
- Glycodeoxycholate + H2O <-> Deoxycholate + Glycine in the cytosol. Glycodeoxycholate amidohydrolase (EC 3.5.1.24), encoded by metg:HT051_02635.
- Taurodeoxycholate + H2O <-> Taurine + Deoxycholate in the cytosol. Taurodeoxycholate amidohydrolase (EC 3.5.1.24), encoded by metg:HT051_02635.
- Base Q + tRNA guanine <-> tRNA queuine + Guanine in the cytosol. tRNA-guanine:queuine tRNA-ribosyltransferase (EC 2.4.2.29), encoded by gvh:HMPREF9231_0066.
- ATP + H2CO3 + Holo-[carboxylase] <-> Carboxybiotin-carboxyl-carrier protein + ADP + Phosphate + H+ in the cytosol. biotin carboxylase (EC 6.3.4.14), encoded by gvg:HMPREF0421_21230.
- Tetradecenoyl-CoA + 6 H2O + 6 NAD + 5 O2 + 6 CoA <-> 6 NADH + 7 Acetyl-CoA + 5 H2O2 + 7 H+ in the cytosol. Fatty acid oxidation (double bond on odd num. carbon), peroxisomal, no gene assigned.
- 3 H2O + 3 NAD + 3 O2 + 3 CoA + Lignoceroyl-CoA <-> 3 NADH + 3 Acetyl-CoA + 3 H2O2 + 3 H+ + strcoa in the cytosol. fatty acid oxidation (tetradecansoyl-CoA), peroxisomal, no gene assigned.
- L-alanine-D-glutamate-meso-2,6-diaminoheptanedioate-D-alanine + ATP + UDP-MurNAc <-> UDP-N-acetylmuramoyl-L-alanyl-D-gamma-glutamyl-meso-2,6-diaminopimelate-D-alanine + ADP + Phosphate + H+ in the cytosol. UDP-N-acetylmuramate:L-alanyl-gamma-D-glutamyl-meso-diaminopimelate-D-alanine ligase, no gene assigned.
- UDP-N-acetylmuramoyl-L-alanyl-D-gamma-glutamyl-meso-2,6-diaminopimelate-D-alanine + H2O <-> D-Alanine + UDP-N-acetylmuramoyl-L-alanyl-D-gamma-glutamyl-meso-2-6-diaminopimelate in the cytosol. UDP-N-acetylmuramoyl-L-alanyl-D-gamma-glutamyl-meso-2,6-diaminopimelate-D-alanine L,D-carboxypeptidase, no gene assigned.
- UTP + Sedoheptulose7-phosphate <-> UDP + H+ + Sedoheptulose 1,7-bisphosphate in the cytosol. UTP:Sedoheptulose 7-phosphate 1-phosphotransferase (EC 2.7.1.11), no gene assigned.
- Phosphatidylglycerol dioctadecanoyl + H2O <-> 2-Acyl-sn-glycero-3-phosphoglycerol octadecanoyl + H+ + ocdca in the cytosol. Phospholipase A1 (phosphatidylglycerol, n-C18:0) (periplasm) (EC 3.1.1.32), no gene assigned.
- H2O + 2-Acyl-sn-glycero-3-phosphoglycerol octadecanoyl <-> Glycerophosphoglycerol + H+ + ocdca in the cytosol. Lysophospholipase L2 (2-acylglycerophosphoglycerol, n-C18:0) (EC 3.1.1.5), no gene assigned.
- ADP + GTP + H+ <-> H2O + Phosphate + AppppA in the cytosol. 5',5'''-P-1,P-4-tetraphosphate phosphorylase, no gene assigned.
- L-Prolinylglycine + H2O -> Glycine + 2 H+ + L-Proline in the cytosol. aminopeptidase (pro-gly) (EC 3.4.11.2), no gene assigned.
- ProtoporphyrinogenIX <-> 6 H+ + Protoporphyrin in the cytosol. protoporphyrinogen oxidase anaerobic, no gene assigned.
- 3 O2 + 6 H+ + ProtoporphyrinogenIX <-> 6 H2O + Protoporphyrin in the cytosol. Protoporphyrinogen oxidase (EC 1.3.3.4), no gene assigned.
- 1,2-Diacyl-sn-glycerol dihexadecanoyl + ATP <-> 1,2-dihexadecanoyl-sn-glycerol 3-phosphate + ADP in the cytosol. diacylglycerol kinase (n-C16:0) (EC 2.7.1.107), no gene assigned.
- H2O + 1,2-dihexadecanoyl-sn-glycerol 3-phosphate <-> H+ + Palmitate + 2-hexadecanoyl-sn-glycerol 3-phosphate in the cytosol. Phospholipase A1 (phosphatidate, n-C16:0) (periplasm) (EC 3.1.1.32), no gene assigned.
- 2-hexadecanoyl-sn-glycerol 3-phosphate + H2O <-> 2 H+ + Glycerol-3-phosphate + Palmitate in the cytosol. Lysophospholipase L2 (2-acylglycerophosphotidate, n-C16:0) (EC 3.1.1.5), no gene assigned.
- Glycerol-3-phosphate + CDP-1,2-dihexadecanoylglycerol <-> CMP + Phosphatidylglycerophosphate dihexadecanoyl in the cytosol. Phosphatidylglycerol synthase (n-C16:0) (EC 2.7.8.5), no gene assigned.
- 0.005 Phosphatidylglycerophosphate ditetradecanoyl + 0.005 Phosphatidylglycerophosphate dihexadecanoyl + 0.005 Diglucosyl-1,2 dipalmitoylglycerol + 0.005 Diglucosyl-1,2 dimyristoylglycerol + 0.005 Monoglucosyl-1,2 dipalmitoylglycerol + 0.005 Monoglucosyl-1,2 dimyristoylglycerol + 0.005 Phosphatidylglycerol dioctadecanoyl -> Lipid in the cytosol. Lipid composition, no gene assigned.
- Glycerol-3-phosphate + Myristoyl-ACP <-> ACP + 1-tetradecanoyl-sn-glycerol 3-phosphate in the cytosol. glycerol-3-phosphate acyltransferase (C14:0) (EC 2.3.1.15), no gene assigned.
- 1-tetradecanoyl-sn-glycerol 3-phosphate + H+ + Myristoyl-ACP <-> 1,2-ditetradecanoyl-sn-glycerol 3-phosphate + ACP in the cytosol. 1-tetradecanoyl-sn-glycerol 3-phosphate O-acyltransferase (n-C14:0) (EC 2.3.1.51), no gene assigned.
- 1,2-Diacyl-sn-glycerol ditetradecanoyl + ATP <-> ADP + 1,2-ditetradecanoyl-sn-glycerol 3-phosphate in the cytosol. diacylglycerol kinase (n-C14:0) (EC 2.7.1.107), no gene assigned.
- CDP-1,2-ditetradecanoylglycerol + H2O <-> CMP + H+ + 1,2-ditetradecanoyl-sn-glycerol 3-phosphate in the cytosol. CDP-Diacylglycerol pyrophostatase (n-C14:0) (EC 3.6.1.26), no gene assigned.
- Glycerol-3-phosphate + CDP-1,2-ditetradecanoylglycerol <-> CMP + Phosphatidylglycerophosphate ditetradecanoyl in the cytosol. Phosphatidylglycerol synthase (n-C14:0) (EC 2.7.8.5), no gene assigned.
- CDP-1,2-dihexadecanoylglycerol + H2O <-> CMP + H+ + 1,2-dihexadecanoyl-sn-glycerol 3-phosphate in the cytosol. CDP-Diacylglycerol pyrophostatase (n-C16:0) (EC 3.6.1.26), no gene assigned.
- Undecaprenyl-diphospho-N-acetylmuramoyl-(N-acetylglucosamine)-L-alanyl-gamma-D-glutamyl-L-lysyl-D-alanyl-D-alanine + Undecaprenyl-diphospho-N-acetylmuramoyl--N-acetylglucosamine-L-ala-D-glu-meso-2-6-diaminopimeloyl-D-ala-D-ala + 4 ATP + H2O -> generic peptidoglycan (mass) + Bactoprenyl diphosphate + 0.5 D-Alanine + 4 ADP + 4 Phosphate in the cytosol. Peptidoglycan synthesis, no gene assigned.
- (E,E,E,E,E,E,E,Z,Z) Decaprenyl diphosphate + Isopentenyldiphosphate <-> PPi + H+ + Bactoprenyl diphosphate in the cytosol. undecaprenyl-diphosphate synthase, no gene assigned.
- 0.05 Teichoic acid + 1.5 generic peptidoglycan (mass) -> Cell Wall polymer in the cytosol. Gram positive cell wall biosynthesis, no gene assigned.
- Isopentenyldiphosphate + Farnesylfarnesylgeraniol -> Solanesyl diphosphate + PPi + H+ in the cytosol. (E)-Octaprenyl-Diphosphate:Isopentenyl-Diphosphate Octaprenyltranstransferase (EC 2.5.1.-, 2.5.1.84, 2.5.1.85), no gene assigned.
- Solanesyl diphosphate + Isopentenyldiphosphate -> (2E,6E,10E,14E,18E,22E,26E,30E,34E)-3,7,11,15,19,23,27,31,35,39-decamethyltetraconta-2,6,10,14,18,22,26,30,34,38-decaen-1-yl diphosphate + PPi + H+ in the cytosol. OPPSYN-RXN (EC 2.5.1.-), no gene assigned.
- Isopentenyldiphosphate + (2E,6E,10E,14E,18E,22E,26E,30E,34E)-3,7,11,15,19,23,27,31,35,39-decamethyltetraconta-2,6,10,14,18,22,26,30,34,38-decaen-1-yl diphosphate -> PPi + H+ + Bactoprenyl diphosphate in the cytosol. undecaprenyl-diphosphate synthase, no gene assigned.
- 0.5 CTP + 0.5 UTP + 2 ATP + 0.5 GTP + H2O -> RNA transcription + 2 ADP + 2 Phosphate + PPi in the cytosol. RNA transcription, no gene assigned.
- 3 H2O + Selenide + 6 Oxidizedferredoxin <-> 7 H+ + Selenite + 6 Reducedferredoxin in the cytosol. Hydrogen-sulfide:ferredoxin oxidoreductase (EC 1.8.7.1), no gene assigned.
- 3 H2O + 3 NADPH + Selenide <-> 3 NADP + 10 H+ + Selenite in the cytosol. Hydrogen selenide:NADP+ oxidoreductase (EC 1.8.1.2), no gene assigned.
- 3 Quinolinate + H+ + 5 PRPP -> 6 PPi + 13 CO + 3 Nicotinate ribonucleotide in the cytosol. Nicotinate Nucleotide Pyrophosphate Phosphoribosyltransferase Carboxylating, no gene assigned.
- Ornithine + p-hydroxyphenylpyruvate <-> L-Tyrosine + L-Glutamate5-semialdehyde in the cytosol. Ornithine Ketoacid Aminotransferase (EC 2.6.1.13), no gene assigned.
- ATP + CoA + tetracosanoate -> Lignoceroyl-CoA + PPi + AMP + H+ in the cytosol. fatty-acid--CoA ligase (n-C24:0), peroxisomal, no gene assigned.
- 2 K+ [extracellular] + H2O [extracellular] + ATP [cytosol] + 3 Na+ [extracellular] <-> 2 K+ [cytosol] + 3 Na+ [cytosol] + ADP [cytosol] + Phosphate [cytosol] + H+ [cytosol]. Sodium Pump (EC 3.6.3.9, 7.2.2.l), no gene assigned.
- 7 Isopentenyldiphosphate + Farnesyldiphosphate <-> 7 PPi + 7 H+ + (E,E,E,E,E,E,E,Z,Z) Decaprenyl diphosphate in the cytosol. Decaprenyl diphosphate synthase, no gene assigned.
- 2 O2 + 2 NO + NADH-P-OR-NOP <-> H+ + 2 Nitrate + NAD(P)+ in the cytosol. Nitric Oxide,Nad(P)H:Oxygen Oxidoreductase (EC 1.14.12.17), no gene assigned.
- ATP + NH3 + L-Aspartate -> L-Asparagine + ADP + Phosphate + H+ in the cytosol. L-Aspartate:ammonia ligase (ADP-forming) (EC 6.3.1.4), no gene assigned.
- UDP-glucose + 1,2-Diacyl-sn-glycerol dihexadecanoyl <-> UDP + Monoglucosyl-1,2 dipalmitoylglycerol in the cytosol. palmitoyl-UDP-glucosyltransferase (monoglucosyl), no gene assigned.
- UDP-glucose + Monoglucosyl-1,2 dipalmitoylglycerol <-> UDP + Diglucosyl-1,2 dipalmitoylglycerol in the cytosol. palmitoyl-UDP-glucosyltransferase (diglucosyl), no gene assigned.
- N-Acetyl-beta-D-mannosaminyl-1,4-N-acetyl-D- glucosaminyldiphosphoundecaprenol + CDPglycerol -> CMP + Teichoic acid in the cytosol. Teichoic acid biosynthesis, no gene assigned.
- dATP + 0.5 dCTP + TTP + 0.5 dGTP + 4 ATP + H2O -> DNA replication + 4 ADP + 4 Phosphate + PPi in the cytosol. DNA replication, no gene assigned.
- NAD + dCTP <-> NADP + H+ + dCDP in the cytosol. NAD kinase (dCTP) (EC 2.7.1.23), no gene assigned.
- H2O + CoA -> Adenosine 3-5-bisphosphate + 2 H+ + Phosphopantetheine in the cytosol. acyl carrier protein synthase, mitochondrial, no gene assigned.
- Adenosine 3-5-bisphosphate + H2O -> AMP + Phosphate in the cytosol. 3'(2'),5'-BISPHOSPHATE-NUCLEOTIDASE-RXN (EC 3.1.3.7), encoded by dal:Dalk_2742 or kst:KSMBR1_2007 or gvg:HMPREF0421_20492.
- UDP-glucose + 1,2-Diacyl-sn-glycerol ditetradecanoyl <-> UDP + Monoglucosyl-1,2 dimyristoylglycerol in the cytosol. myristoyl-UDP-glucosyltransferase (monoglucosyl), no gene assigned.
- UDP-glucose + Monoglucosyl-1,2 dimyristoylglycerol <-> UDP + Diglucosyl-1,2 dimyristoylglycerol in the cytosol. myristoyl-UDP-glucosyltransferase (diglucosyl), no gene assigned.
- 2 H+ + 1-(2-carboxyphenylamino)-1-deoxyribulose 5-phosphate <-> C'-(3-Indolyl)-glycerol 3-phosphate + H2O + CO2 in the cytosol. indole-3-glycerol-phosphate synthase (EC 4.1.1.48), no gene assigned.
- C'-(3-Indolyl)-glycerol 3-phosphate + L-Serine <-> H2O + L-Tryptophan + H+ + Glyceraldehyde3-phosphate in the cytosol. Tryptophan Synthase (Indoleglycerol Phosphate) (EC 4.2.1.20), no gene assigned.
- NH3 + ribose-5-phosphate + Glyceraldehyde3-phosphate -> Pyridoxal phosphate + 4 H2O + Phosphate + H+ in the cytosol. Pyridoxal 5'-Phosphate Synthase (Glutamine Hydrolyzing) (EC 4.3.3.6), no gene assigned.
- 40 H2O + 40 ATP + N2 + 12 Reduced-ferredoxins <-> 40 ADP + 40 Phosphate + 2 NH3 + 26 H+ + 3 H2 + 12 Oxidized-ferredoxins in the cytosol. rxn41598_c (EC 1.18.6.2), no gene assigned.
- NAD + 2 Formate + 2 Oxidized-ferredoxins <-> NADH + 2 CO2 + H+ + 2 Reduced-ferredoxins in the cytosol. rxn41785_c (EC 1.17.1.11), no gene assigned.